Cardiolipin Biosynthesis CL(16:0/19:0/i-21:0/i-22:0) (SMP0281234)

Organism: Mus musculus
Category: Metabolite Pathway / Metabolic

Summary
Cardiolipin (CL) is an important component of the inner mitochondrial membrane where it constitutes about 20% of the total lipid composition. It is essential for the optimal function of numerous enzymes that are involved in mitochondrial energy metabolism (Wikipedia). Cardiolipin biosynthesis occurs mainly in the mitochondria, but there also exists an alternative synthesis route for CDP-diacylglycerol that takes place in the endoplasmic reticulum. This second route may supplement this pathway. All membrane-localized enzymes are coloured dark green in the image. First, dihydroxyacetone phosphate (or glycerone phosphate) from glycolysis is used by the cytosolic enzyme glycerol-3-phosphate dehydrogenase [NAD(+)] to synthesize sn-glycerol 3-phosphate. Second, the mitochondrial outer membrane enzyme glycerol-3-phosphate acyltransferase esterifies an acyl-group to the sn-1 position of sn-glycerol 3-phosphate to form 1-acyl-sn-glycerol 3-phosphate (lysophosphatidic acid or LPA). Third, the enzyme 1-acyl-sn-glycerol-3-phosphate acyltransferase converts LPA into phosphatidic acid (PA or 1,2-diacyl-sn-glycerol 3-phosphate) by esterifying an acyl-group to the sn-2 position of the glycerol backbone. PA is then transferred to the inner mitochondrial membrane to continue cardiolipin synthesis. Fourth, magnesium-dependent phosphatidate cytidylyltransferase catalyzes the conversion of PA into CDP-diacylglycerol. Fifth, CDP-diacylglycerol--glycerol-3-phosphate 3-phosphatidyltransferase synthesizes phosphatidylglycerophosphate (PGP). Sixth, phosphatidylglycerophosphatase and protein-tyrosine phosphatase dephosphorylates PGP to form phosphatidylglycerol (PG). Last, cardiolipin synthase catalyzes the synthesis of cardiolipin by transferring a phosphatidyl group from a second CDP-diacylglycerol to PG. It requires a divalent metal cation cofactor.

Proteins
Glycerol-3-phosphate dehydrogenase [NAD(+)], cytoplasmic (Gpd1, P13707); Glycerol-3-phosphate dehydrogenase [NAD(+)], cytoplasmic (Gpd1, Q5DTS5); 1-Acyl-sn-glycerol-3-phosphate acyltransferase epsilon (Agpat5, Q9D1E8); 1-acyl-sn-glycerol-3-phosphate acyltransferase epsilon (Agpat5, Q8CGN6); Phosphatidate cytidylyltransferase 2 (Cds2, Q99L43); Phosphatidate cytidylyltransferase 2 (Cds2, Q6NSU1); CDP-diacylglycerol--glycerol-3-phosphate 3-phosphatidyltransferase, mitochondrial (Pgs1, Q8BHF7); CDP-diacylglycerol--glycerol-3-phosphate 3-phosphatidyltransferase, mitochondrial (Pgs1, Q8R4R7); Phosphatidylglycerophosphatase and protein-tyrosine phosphatase 1 (Ptpmt1, Q66GT5); Phosphatidylglycerophosphatase and protein-tyrosine phosphatase 1 (Ptpmt1, Q9D622); Glycerol-3-phosphate acyltransferase; Cardiolipin synthase

Genes in the diagram
Gpam, Crls1

Metabolites
CDP-DG(i-21:0/i-22:0); Coenzyme A; Cytidine monophosphate; Cytidine triphosphate; Dihydroxyacetone phosphate; Glycerol 3-phosphate; Hydrogen Ion; LysoPA(16:0/0:0); NAD; NADH; Nonadecanoyl-CoA; PG(16:0/16:0); PGP(16:0/19:0); Phosphate; Pyrophosphate; Water

Reactions among these elements
1. Dihydroxyacetone phosphate + NADH => Glycerol 3-phosphate + NAD; catalyst: Glycerol-3-phosphate dehydrogenase [NAD(+)], cytoplasmic (Gpd1)

References
PMID 3027100, PMID 3755721, PMID 3015943, PMID 1721057, PMID 16682971, PMID 16141072